Methionine and cysteine metabolism in Shewanella baltica
Subsystem of Shewanella_baltica_S15_bc12_testmultiplegenomes (TheMEMOLab/SalmonMicrobialGenomeAtlas_SMGA), a genome-scale metabolic model of Shewanella baltica. It holds 24 reactions and 30 genes.

1. Methyltransferase
   5 Methyltetrahydropteroyltri L glutamate + S-Adenosyl-L-homocysteine + H+ ⇌ S-Adenosyl-L-methionine + Tetrahydropteroyltri L glutamate  (cytosol)
   Genes: Shewanella_baltica_S15_bc12__testmultiplegenomes.RAST.CDS.727 or Shewanella_baltica_S15_bc12__testmultiplegenomes.RAST.CDS.731 or Shewanella_baltica_S15_bc12__testmultiplegenomes.RAST.CDS.1180 or Shewanella_baltica_S15_bc12__testmultiplegenomes.RAST.CDS.726

2. S-adenosylhomocysteine nucleosidase reversible, EC 3.2.2.9
   S-Adenosyl-L-homocysteine + H2O ⇌ Adenine + S-Ribosyl-L-homocysteine  (cytosol)
   Genes: Shewanella_baltica_S15_bc12__testmultiplegenomes.RAST.CDS.1214

3. S-ribosylhomocysteine cleavage enzyme, EC 4.4.1.21
   S-Ribosyl-L-homocysteine → 4,5-dihydroxy-2,3-pentanedione + L-homocysteine  (cytosol)
   Genes: Shewanella_baltica_S15_bc12__testmultiplegenomes.RAST.CDS.950

4. O-Acetyl-L-homoserine acetate-lyase
   O-Acetyl-L-homoserine + Reduced thioredoxin + thiosulfate(2-) ⇌ Acetate + H+ + L-homocysteine + Sulfite + Oxidized thioredoxin  (cytosol)
   Genes: Shewanella_baltica_S15_bc12__testmultiplegenomes.RAST.CDS.944

5. cysteine synthase (Thiosulfate)
   O-Acetyl-L-serine + Reduced thioredoxin + thiosulfate(2-) ⇌ Acetate + L-cysteine + H+ + Sulfite + Oxidized thioredoxin  (cytosol)
   Genes: Shewanella_baltica_S15_bc12__testmultiplegenomes.RAST.CDS.2768

6. Cysteine Transaminase, EC 2.6.1.1, 2.6.1.3
   2-Oxoglutarate + L-cysteine ⇌ L-glutamate + 3-mercaptopyruvate  (cytosol)
   Genes: Shewanella_baltica_S15_bc12__testmultiplegenomes.RAST.CDS.2472 or Shewanella_baltica_S15_bc12__testmultiplegenomes.RAST.CDS.3524 or Shewanella_baltica_S15_bc12__testmultiplegenomes.RAST.CDS.2374 or Shewanella_baltica_S15_bc12__testmultiplegenomes.RAST.CDS.2187

7. O-Acetyl-L-homoserine succinate-lyase (adding cysteine), EC 2.5.1.48
   O-Acetyl-L-homoserine + L-cysteine → Acetate + L-cystathionine + H+  (cytosol)
   Genes: Shewanella_baltica_S15_bc12__testmultiplegenomes.RAST.CDS.4081

8. cystathionine b-lyase, EC 4.4.1.8
   L-cystathionine + H2O → L-homocysteine + Ammonium + Pyruvate  (cytosol)
   Genes: Shewanella_baltica_S15_bc12__testmultiplegenomes.RAST.CDS.1945

9. 5-MethyltetrahydrofolateL-homocysteine S-methyltransferase
   5-Methyltetrahydrofolate + L-homocysteine ⇌ H+ + L-methionine + 5,6,7,8-Tetrahydrofolate  (cytosol)
   Genes: Shewanella_baltica_S15_bc12__testmultiplegenomes.RAST.CDS.3541

10. Methionine Adenosyltransferase, EC 2.5.1.6
   ATP + H2O + L-methionine → S-Adenosyl-L-methionine + phosphate + Diphosphate  (cytosol)
   Genes: Shewanella_baltica_S15_bc12__testmultiplegenomes.RAST.CDS.845

11. methionine g lyase, EC 4.4.1.11
   H2O + L-methionine → 2-Oxobutanoate + Methanethiol + Ammonium  (cytosol)
   Genes: Shewanella_baltica_S15_bc12__testmultiplegenomes.RAST.CDS.1653

12. L-methionine-S-oxide reductase, reversible
   L-Methionine Sulfoxide + Reduced thioredoxin ⇌ H2O + L-methionine + Oxidized thioredoxin  (cytosol)
   Genes: (Shewanella_baltica_S15_bc12__testmultiplegenomes.RAST.CDS.1964 or Shewanella_baltica_S15_bc12__testmultiplegenomes.RAST.CDS.2175) or Shewanella_baltica_S15_bc12__testmultiplegenomes.RAST.CDS.2549

13. 5 methyltetrahydropteroyltriglutamate homocysteine S methyltransferase
   5 Methyltetrahydropteroyltri L glutamate + L-homocysteine → L-methionine + Tetrahydropteroyltri L glutamate  (cytosol)
   Genes: Shewanella_baltica_S15_bc12__testmultiplegenomes.RAST.CDS.731 or Shewanella_baltica_S15_bc12__testmultiplegenomes.RAST.CDS.727 or Shewanella_baltica_S15_bc12__testmultiplegenomes.RAST.CDS.726 or Shewanella_baltica_S15_bc12__testmultiplegenomes.RAST.CDS.1180

14. O-succinylhomoserine lyase reversible
   L-cysteine + O-Succinyl-L-homoserine ⇌ L-cystathionine + H+ + Succinate  (cytosol)
   Genes: Shewanella_baltica_S15_bc12__testmultiplegenomes.RAST.CDS.4081

15. O-acetylhomoserine (thiol)-lyase, EC 2.5.1.49
   O-Acetyl-L-homoserine + Hydrogen sulfide → Acetate + H+ + L-homocysteine  (cytosol)
   Genes: Shewanella_baltica_S15_bc12__testmultiplegenomes.RAST.CDS.944

16. homoserine O-succinyltransferase, EC 2.3.1.46
   L-homoserine + Succinyl-CoA → CoA + O-Succinyl-L-homoserine  (cytosol)
   Genes: Shewanella_baltica_S15_bc12__testmultiplegenomes.RAST.CDS.1518

17. O-succinylhomoserine lyase (H2S), irreversible, EC 2.5.1.-, 2.5.1.48
   Hydrogen sulfide + O-Succinyl-L-homoserine → H+ + L-homocysteine + Succinate  (cytosol)
   Genes: Shewanella_baltica_S15_bc12__testmultiplegenomes.RAST.CDS.4081 or Shewanella_baltica_S15_bc12__testmultiplegenomes.RAST.CDS.944

18. O-succinylhomoserine lyase (elimination)
   H2O + O-Succinyl-L-homoserine → 2-Oxobutanoate + H+ + Ammonium + Succinate  (cytosol)
   Genes: Shewanella_baltica_S15_bc12__testmultiplegenomes.RAST.CDS.4081

19. L-methionine-R-sulfoxide reductase, EC 1.8.4.14
   L-methionine-R-sulfoxide + Reduced thioredoxin → H2O + L-methionine + Oxidized thioredoxin  (cytosol)
   Genes: Shewanella_baltica_S15_bc12__testmultiplegenomes.RAST.CDS.2549

20. phosphoadenylyl-sulfate reductase (glutaredoxin), EC 1.8.4.8
   glutaredoxin (reduced) + Phosphoadenosine phosphosulfate → glutaredoxin (oxidized) + 2 H+ + adenosine 3,5-bismonophosphate(4-) + Sulfite  (cytosol)
   Genes: Shewanella_baltica_S15_bc12__testmultiplegenomes.RAST.CDS.1853

21. RE3009C
   Phosphoadenosine phosphosulfate + Reduced thioredoxin → 2 H+ + adenosine 3,5-bismonophosphate(4-) + Sulfite + Oxidized thioredoxin  (cytosol)
   Genes: Shewanella_baltica_S15_bc12__testmultiplegenomes.RAST.CDS.3598 or (Shewanella_baltica_S15_bc12__testmultiplegenomes.RAST.CDS.244 or Shewanella_baltica_S15_bc12__testmultiplegenomes.RAST.CDS.406)

22. Serine acetyltransferase (EC 2.3.1.30)
   Acetyl-CoA + L-serine → O-Acetyl-L-serine + CoA  (cytosol)
   Genes: Shewanella_baltica_S15_bc12__testmultiplegenomes.RAST.CDS.2489 or Shewanella_baltica_S15_bc12__testmultiplegenomes.RAST.CDS.3051

23. cysteine synthase, EC 2.5.1.47, 2.5.1.65
   O-Acetyl-L-serine + Hydrogen sulfide → Acetate + L-cysteine + H+  (cytosol)
   Genes: Shewanella_baltica_S15_bc12__testmultiplegenomes.RAST.CDS.3444 or Shewanella_baltica_S15_bc12__testmultiplegenomes.RAST.CDS.2768

24. L-Serine Ammonia-Lyase Ec:4.3.1.17
   L-serine → Ammonium + Pyruvate  (cytosol)
   Genes: (Shewanella_baltica_S15_bc12__testmultiplegenomes.RAST.CDS.2507 and Shewanella_baltica_S15_bc12__testmultiplegenomes.RAST.CDS.2507) or Shewanella_baltica_S15_bc12__testmultiplegenomes.RAST.CDS.340